Cysteine and methionine metabolism in Staphylococcus aureus subsp. aureus str. Newman
Subsystem of 426430.24 (emmamglass/PATHGENN), a genome-scale metabolic model of Staphylococcus aureus subsp. aureus str. Newman. It holds 24 reactions and 26 genes.
The model file names no subsystems; reactions are grouped by the subsystem or pathway that their identifiers have in BiGG, VMH, KEGG or MetaCyc, so a group may be only a fragment of its pathway.
The model names genes by KEGG entries, such as sau:SA1427. These are probably homologs, not this organism's own genes.

- 5-Methylthioadenosine + H2O <=> 5-Methylthio-D-ribose + Adenine in the cytosol. 5'-methylthioadenosine nucleosidase (EC 3.2.2.16, 3.2.2.9), encoded by sau:SA1427.
- H2O + S-Adenosyl-homocysteine <=> S-Ribosylhomocysteine + Adenine in the cytosol. S-Adenosyl-L-homocysteine homocysteinylribohydrolase (EC 3.2.2.9), encoded by sau:SA1427.
- S-Ribosylhomocysteine => N-(3-Oxododecanoyl)homoserine lactone + Homocysteine in the cytosol. S-(5-deoxy-D-ribos-5-yl)-L-homocysteine homocysteine-lyase[(4S)-4,5-dihydroxypentan-2,3-dione-forming] (EC 4.4.1.21), encoded by sau:SA1936.
- Homocysteine + 5-Methyltetrahydropteroyltri-L-glutamate => Tetrahydropteroyltri-L-glutamate + L-Methionine in the cytosol. 5-Methyltetrahydropteroyltriglutamate---Homocysteine S-Methyltransferase (EC 2.1.1.14), encoded by sac:SACOL0428.
- 4-methylthio 2-oxobutyrate + L-Glutamate <=> 2-Oxoglutarate + L-Methionine in the cytosol. 2-keto-4-methylthiobutyrate transamination (EC 2.6.1.5, 2.6.1.57), encoded by mdv:C5Q96_00430 or sax:USA300HOU_2555.
- L-Cysteate + 2-Oxoglutarate <=> 3-Sulfopyruvate + L-Glutamate in the cytosol. L-Cysteate:2-oxoglutarate aminotransferase (EC 2.6.1.1), encoded by tphg:FUT81_09625.
- 3-Sulfinoalanine + 2-Oxoglutarate <=> 3-Sulfinopyruvate + L-Glutamate in the cytosol. 3-Sulfino-L-Alanine:2-Oxoglutarate Aminotransferase (EC 2.6.1.1), encoded by tphg:FUT81_09625.
- L-Glutamate + Mercaptopyruvate <=> 2-Oxoglutarate + L-Cysteine in the cytosol. CGT (EC 2.6.1.1, 2.6.1.3), encoded by tphg:FUT81_09625.
- H2O + L-Cysteine => NH3 + Pyruvate + H+ + H2S in the cytosol. L-Cysteine Hydrogen-Sulfide-Lyase (Deaminating; Pyruvate-Forming) (EC 4.1.99.1, 4.4.1.1, 4.4.1.28), encoded by sac:SACOL0430 or fia:NA23_01565 or sac:SACOL0503.
- L-Cystine + H2O <=> Thiocysteine + NH3 + Pyruvate in the cytosol. L-Cystine L-Cysteine-Lyase (Deaminating) (EC 4.4.1.1, 4.4.1.8), encoded by sac:SACOL0430 or fia:NA23_01565 or sac:SACOL0503.
- H2S + O-Acetyl-L-serine => Acetate + L-Cysteine in the cytosol. Cysteine Synthase (EC 2.5.1.47, 2.5.1.65), encoded by carc:NY10_1407 or sesp:BN6_39490 or sau:SA0471.
- L-Cysteine + O-Acetyl-L-homoserine => Acetate + H+ + Cystathionine in the cytosol. O-Acetyl-L-Homoserine Succinate-Lyase (Adding Cysteine) (EC 2.5.1.48), encoded by sau:SA0347.
- L-Cysteine + O-Succinyl-L-homoserine => Succinate + H+ + (2R)-2-azaniumyl-4-{[(2R)-2-azaniumyl-2-carboxylatoethyl]sulfanyl}butanoate in the cytosol. O-Succinylhomoserine (Thiol)-Lyase (EC 2.5.1.48, 4.2.99.9), encoded by sau:SA0347.
- (2R)-2-azaniumyl-4-{[(2R)-2-azaniumyl-2-carboxylatoethyl]sulfanyl}butanoate + H2O => NH3 + Pyruvate + Homocysteine in the cytosol. Beta-cystathionase (EC 4.4.1.8), encoded by sac:SACOL0430 or fia:NA23_01565.
- 5-Methyltetrahydrofolate + Homocysteine <=> L-Methionine + Tetrahydrofolate in the cytosol. 5-Methyltetrahydrofolate:L-homocysteine S-methyltransferase (EC 2.1.1.13), encoded by daa:AKL17_2636 or sagr:SAIL_20510.
- H2O + L-Methionine + trdox <=> L-Methionine S-oxide + trdrd in the cytosol. L-methionine:oxidized-thioredoxin S-oxidoreductase (EC 1.8.4.13, 1.8.4.14), encoded by sac:SACOL1768.
- H2O + ATP + L-Methionine => Phosphate + PPi + S-Adenosyl-L-methionine + H+ in the cytosol. Methionine Adenosyltransferase (EC 2.5.1.6), encoded by sam:MW1728.
- DNA cytosine + S-Adenosyl-L-methionine <=> DNA 5-methylcytosine + S-Adenosyl-homocysteine + H+ in the cytosol. DNA (cytosine-5-)-methyltransferase (EC 2.1.1.37), encoded by ank:AnaeK_3948.
- 3-Mercaptolactate + NAD <=> Mercaptopyruvate + NADH + H+ in the cytosol. 3-Mercaptolactate:NAD+ oxidoreductase (EC 1.1.1.27), encoded by sam:MW2521 or sac:SACOL0222.
- Acetyl-CoA + L-Serine <=> CoA + O-Acetyl-L-serine in the cytosol. Serine Acetyltransferase (EC 2.3.1.30), encoded by sah:SaurJH1_0565 or mem:Memar_0453 or cnr:EB819_08515.
- Succinyl-CoA + L-Homoserine => O-Succinyl-L-homoserine + CoA in the cytosol. Homoserine O-Succinyltransferase (EC 2.3.1.46), encoded by sax:USA300HOU_0012.
- H2O + O-Succinyl-L-homoserine => NH3 + Succinate + H+ + 2-Oxobutyrate in the cytosol. METBALT-RXN (EC 2.5.1.48, 4.3.1.-), encoded by sau:SA0347.
- Acetyl-CoA + L-Homoserine => O-Acetyl-L-homoserine + CoA in the cytosol. Acetyl-CoA:L-homoserine O-acetyltransferase (EC 2.3.1.31), encoded by sax:USA300HOU_0012.
- L-Serine <=> Dehydroalanine + H2O in the cytosol. L-Serine hydro-lyase (deaminating) (EC 4.3.1.17), encoded by sau:SA2318 or sau:SA2319.

Genes: sau:SA1427, sac:SACOL0428, carc:NY10_1407, sesp:BN6_39490, sau:SA0471, sac:SACOL0430, fia:NA23_01565, sac:SACOL0503, sau:SA1936, mdv:C5Q96_00430, sax:USA300HOU_2555, sac:SACOL1768, ank:AnaeK_3948, sam:MW1728, daa:AKL17_2636, sagr:SAIL_20510, sam:MW2521, sac:SACOL0222, tphg:FUT81_09625, sah:SaurJH1_0565, mem:Memar_0453, cnr:EB819_08515, sax:USA300HOU_0012, sau:SA2318, sau:SA2319, sau:SA0347